AGORA 1.03 Lactobacillus antri DSM 16041: Lysine metabolism
Organism: Lactobacillus antri DSM 16041
8 reactions and 7 genes.

1. Acetyl-L,L-diaminopimelate aminotransferase (ACEDIPIT)
   2-Oxoglutarate + N6-Acetyl-LL-2,6-diaminoheptanedioate <-> N Acetyl L 2 amino 6 oxopimelate + L-glutamate(1-)  (cytosol)
   Genes: 525309.3.peg.458 or 525309.3.peg.585

2. 6-Amino-2-oxohexanoate cyclation (AOXHEXCYCL)
   6-amino-2-oxohexanoic acid <-> 1-piperideine-2-carboxylate + H2O  (cytosol)

3. N-acetyl-L,L-diaminopimelate deacetylase irreversible (DAPDAi)
   H2O + N6-Acetyl-LL-2,6-diaminoheptanedioate -> LL-2,6-Diaminoheptanedioate + acetate  (cytosol)
   Genes: 525309.3.peg.455

4. diaminopimelate epimerase (DAPE), EC 5.1.1.7
   LL-2,6-Diaminoheptanedioate <-> meso-2,6-Diaminoheptanedioate  (cytosol)
   Genes: 525309.3.peg.451

5. diaminopimelate decarboxylase (DAPDC), EC 4.1.1.20
   meso-2,6-Diaminoheptanedioate + H+ -> CO2 + L-lysinium(1+)  (cytosol)
   Genes: 525309.3.peg.453

6. dihydrodipicolinate synthase (DHDPS)
   L-Aspartate 4-semialdehyde + pyruvate -> 2,3-Dihydrodipicolinate + 2 H2O + H+  (cytosol)
   Genes: 525309.3.peg.456

7. dihydrodipicolinate reductase (NADPH) (DHDPRy), EC 1.3.1.26
   2,3-Dihydrodipicolinate + H+ + NADPH -> NADP+ + 2,3,4,5-Tetrahydrodipicolinate  (cytosol)
   Genes: 525309.3.peg.457

8. L-2-Amino-6-oxopimelate conversion to 2,3,4,5-Tetrahydrodipicolinate (spontaneous) (L2A6ODs)
   L-2-Amino-6-oxopimelate -> H2O + H+ + 2,3,4,5-Tetrahydrodipicolinate  (cytosol)

Genes: 525309.3.peg.458, 525309.3.peg.585, 525309.3.peg.455, 525309.3.peg.453, 525309.3.peg.451, 525309.3.peg.457, 525309.3.peg.456